Pathway: Ubiquinone and other terpenoid-quinone biosynthesis - Candidatus Karelsulcia muelleri PSPU
KEGG pathway smup00130
Organism: Candidatus Karelsulcia muelleri PSPU (Prokaryotes > Bacteria > Bacteroidota > Karelsulcia)
Genes are placed on KEGG's reference pathway by orthology. The organism may not use every step.
Class: Metabolism > Metabolism of cofactors and vitamins

Reactions
- 2-Methoxy-6-all-trans-polyprenyl-1,4-benzoquinol => 5-Methoxy-2-methyl-3-(all-trans-polyprenyl)benzene-1,4-diol. S-Adenosyl-L-methionine + 2-Methoxy-6-all-trans-polyprenyl-1,4-benzoquinol <=> S-Adenosyl-L-homocysteine + 5-Methoxy-2-methyl-3-(all-trans-polyprenyl)benzene-1,4-diol (R09737, EC 2.1.1.201). Catalysed by demethylmenaquinone methyltransferase / 2-methoxy-6-polyprenyl-1,4-benzoquinol methylase: ubiE (SMPSPU_235).
- 1,4-Dihydroxy-2-naphthoate + all-trans-Polyprenyl diphosphate => Demethylmenaquinol. all-trans-Polyprenyl diphosphate + 1,4-Dihydroxy-2-naphthoate <=> Demethylmenaquinol + Diphosphate + CO2 (R10757, EC 2.5.1.74). Catalysed by 1,4-dihydroxy-2-naphthoate polyprenyltransferase: menA (SMPSPU_153).
- Demethylmenaquinol => Menaquinol. Demethylmenaquinol + S-Adenosyl-L-methionine <=> Menaquinol + S-Adenosyl-L-homocysteine (R09736, EC 2.1.1.163). Catalysed by demethylmenaquinone methyltransferase / 2-methoxy-6-polyprenyl-1,4-benzoquinol methylase: ubiE.
- 2-Polyprenyl-6-methoxy-1,4-benzoquinone + S-Adenosyl-L-methionine <=> 2-Polyprenyl-3-methyl-6-methoxy-1,4-benzoquinone + S-Adenosyl-L-homocysteine (R08774). Catalysed by demethylmenaquinone methyltransferase / 2-methoxy-6-polyprenyl-1,4-benzoquinol methylase: ubiE.
